Starch and sucrose metabolism in Streptococcus criceti
Subsystem of Streptococcus_criceti_MAG_02_testmultiplegenomes (TheMEMOLab/SalmonMicrobialGenomeAtlas_SMGA), a genome-scale metabolic model of Streptococcus criceti. It holds 9 reactions and 8 genes.
The model file names no subsystems; reactions are grouped by the subsystem or pathway that their identifiers have in BiGG, VMH, KEGG or MetaCyc, so a group may be only a fragment of its pathway.

- Phosphate + Sucrose ⇌ D-Fructose + D-Glucose 1-phosphate in the cytosol. sucrose phosphate alpha D glucosyltransferase (EC 2.4.1.7), encoded by Streptococcus_criceti_MAG_02__testmultiplegenomes.RAST.CDS.1968.
- ATP + D-Glucose 1-phosphate → Diphosphate + ADPglucose in the cytosol. ATP alpha D glucose 1 phosphate adenylyltransferase (EC 2.7.7.27), encoded by Streptococcus_criceti_MAG_02__testmultiplegenomes.RAST.CDS.2465 and (Streptococcus_criceti_MAG_02__testmultiplegenomes.RAST.CDS.3565 or Streptococcus_criceti_MAG_02__testmultiplegenomes.RAST.CDS.2464).
- H2O + Alpha,alpha'-Trehalose 6-phosphate ⇌ D-Glucose + D-Glucose 6-phosphate in the cytosol. alpha alpha Trehalose 6 phosphate phosphoglucohydrolase (EC 3.2.1.122, 3.2.1.93), encoded by Streptococcus_criceti_MAG_02__testmultiplegenomes.RAST.CDS.3286.
- Phosphate + Maltose ⇌ D-Glucose + Beta D Glucose 1 phosphate in the cytosol. Maltose phosphate 1 beta D glucosyltransferase (EC 2.4.1.8), encoded by Streptococcus_criceti_MAG_02__testmultiplegenomes.RAST.CDS.1648.
- H2O + Maltotriose ⇌ Maltose + D-Glucose in the cytosol. Maltodextrin glucosidase maltotriose (EC 2.4.1.8, 3.2.1.20), encoded by Streptococcus_criceti_MAG_02__testmultiplegenomes.RAST.CDS.845.
- Maltose + Maltotriose ⇌ D-Glucose + Maltotetraose in the cytosol. Amylomaltase maltotriose (EC 2.4.1.25, 2.4.1.8, 3.2.1.20), encoded by Streptococcus_criceti_MAG_02__testmultiplegenomes.RAST.CDS.2118.
- Maltose + Maltotetraose ⇌ D-Glucose + Maltopentaose in the cytosol. Amylomaltase maltotetraose (EC 2.4.1.25, 2.4.1.8, 3.2.1.20), encoded by Streptococcus_criceti_MAG_02__testmultiplegenomes.RAST.CDS.2118.
- Maltose + Maltopentaose ⇌ D-Glucose + Maltohexaose in the cytosol. Amylomaltase maltopentaose (EC 2.4.1.25, 2.4.1.8, 3.2.1.20), encoded by Streptococcus_criceti_MAG_02__testmultiplegenomes.RAST.CDS.2118.
- H2O + Maltose → 2 D-Glucose in the cytosol. maltose glucohydrolase (EC 3.2.1.20), encoded by Streptococcus_criceti_MAG_02__testmultiplegenomes.RAST.CDS.845.